Reactions with no subsystem in Rhodopseudomonas palustris CGA009 (part 3 of 3)
Subsystem of Rhodopseudomonas_palustris_CGA009_SEED_model (yw595/SEED), a genome-scale metabolic model of Rhodopseudomonas palustris CGA009. It holds 581 reactions and 330 genes.

reaction | equation | compartment | EC | gene rule | PMID
isotetradecanoyl-phosphatidate cytidylyltransferase | CTP + 1,2-diisotetradecanoyl-sn-glycerol 3-phosphate <-> PPi + CDP-1,2-diisotetradecanoylglycerol | cytosol | 2.7.7.41 | peg.2901 | -
isotetradecanoyl-CDPdiacylglycerol-serine O-phosphatidyltransferase | L-Serine + CDP-1,2-diisotetradecanoylglycerol -> CMP + H+ + Diisotetradecanoylphosphatidylserine | cytosol | 2.7.8.8 | peg.1995 | -
isotetradecanoyl-phosphatidylserine decarboxylase | 2 H+ + Diisotetradecanoylphosphatidylserine <-> CO2 + Diisotetradecanoylphosphatidylethanolamine | cytosol | 4.1.1.65 | peg.1994 | -
4-Nitrophenyl phosphate phosphohydrolase | H2O + 4-Nitrophenyl phosphate -> Phosphate + H+ + PNP | cytosol | 3.1.3.1 | peg.388 | -
FACOAL150(anteiso) | ATP + CoA + H+ + fa4 -> PPi + AMP + fa4coa | cytosol | 6.2.1.3 | (peg.2130) or (peg.2134) or (peg.3696) or (peg.4246) or (peg.4400) or (peg.740) | -
(S)-3-hydroxyacyl-CoA:NAD+ oxidoreductase | NAD + (3S)-3-Hydroxyadipyl-CoA <-> NADH + H+ + 3-Oxoadipyl-CoA | cytosol | 1.1.1.35 | peg.4725 | -
(S)-3-Hydroxydodecanoyl-CoA:NAD+ oxidoreductase | NAD + (S)-3-Hydroxydodecanoyl-CoA <-> NADH + H+ + 3-Oxododecanoyl-CoA | cytosol | 1.1.1.35 | peg.4725 | -
4-Aminobutyraldehyde:NAD+ oxidoreductase | H2O + NADP + 4-Aminobutanal <-> NADPH + 2 H+ + GABA | cytosol | 1.2.1.3 | (peg.1201) or (peg.1677) | -
4-aminobutanal:NAD+ 1-oxidoreductase | H2O + NAD + 4-Aminobutanal <-> NADH + 2 H+ + GABA | cytosol | 1.2.1.3 | (peg.1201) or (peg.1677) | -
Dipeptide transport via ABC system (cgly) | H2O [cytosol] + ATP [cytosol] + Cys-Gly [extracellular] -> ADP [cytosol] + Phosphate [cytosol] + H+ [cytosol] + Cys-Gly [cytosol] | several | 3.6.3.23, 3.A.1.5.- | (peg.100 and peg.101 and peg.102 and peg.98 and peg.99) or (peg.1464) or (peg.3669 and peg.3671) | -
Arsenate transporter | Arsenate [cytosol] -> Arsenate [extracellular] | several | - | peg.2246 | -
tartrate dehydrogenase | NAD + Tartrate <-> NADH + H+ + Oxaloglycolate | cytosol | 1.1.1.93 | peg.1731 | -
meso-Tartaric acid:NAD+ oxidoreductase | NAD + meso-Tartrate <-> NADH + H+ + Oxaloglycolate | cytosol | 1.1.1.93 | peg.1731 | -
FACOAL150(ISO) | ATP + CoA + H+ + fa3 -> PPi + AMP + fa3coa | cytosol | 6.2.1.3 | (peg.2130) or (peg.2134) or (peg.3696) or (peg.4246) or (peg.4400) or (peg.740) | -
trans,trans-Farnesyl-diphosphate:isopentenyl-diphosphate | Isopentenyldiphosphate + Farnesyldiphosphate -> PPi + Geranylgeranyl diphosphate | cytosol | 2.5.1.29 | (peg.1035) or (peg.1511) or (peg.521) | -
Geranylgeranyl-diphosphate:geranylgeranyl-diphosphate | 2 Geranylgeranyl diphosphate -> PPi + Prephytoene diphosphate | cytosol | 2.5.1.32 | (peg.1505) or (peg.2814) or (peg.3722 and peg.3723) | -
prephytoene diphosphate:geranylgeranyl-diphosphate | Prephytoene diphosphate -> PPi + Phytoene | cytosol | 2.5.1.32 | (peg.1505) or (peg.2814) or (peg.3722 and peg.3723) | -
prephytoene diphosphate:geranylgeranyl-diphosphate | Prephytoene diphosphate -> PPi + 15-cis-Phytoene | cytosol | 2.5.1.32 | (peg.1505) or (peg.2814) or (peg.3722 and peg.3723) | -
GGTT | Isopentenyldiphosphate + Geranylgeranyl diphosphate -> PPi + pendp | cytosol | 2.5.1.81 | (peg.1035) or (peg.521) | -
PPTT | Isopentenyldiphosphate + pendp -> PPi + all-trans-Hexaprenyl diphosphate | cytosol | 2.5.1.33 | (peg.1035) or (peg.521) | -
trans-hexaprenyltranstransferase | Isopentenyldiphosphate + all-trans-Hexaprenyl diphosphate -> PPi + all-trans-Heptaprenyl diphosphate | cytosol | 2.5.1.30 | (peg.1035) or (peg.521) | -
rxn12008 | Isopentenyldiphosphate + all-trans-Heptaprenyl diphosphate -> PPi + Farnesylfarnesylgeraniol | cytosol | 2.5.1.- | (peg.1035) or (peg.521) | -
Potassium uptake | K+ [extracellular] <-> K+ [cytosol] | several | 1.A.1.-.- | peg.4368 | -
adenylate kinase (Inorganic triphosphate) | AMP + H+ + Triphosphate <-> ADP + PPi | cytosol | 2.7.4.3 | peg.3211 | -
ethanesulfonate transport via ABC system | H2O [cytosol] + ATP [cytosol] + ethanesulfonate [extracellular] -> ADP [cytosol] + Phosphate [cytosol] + H+ [cytosol] + ethanesulfonate [cytosol] | several | - | peg.2607 and peg.2608 | -
FMNH2-dependent monooxygenase (ethanesulfonate) | O2 + FMNH2 + ethanesulfonate -> H2O + FMN + Acetaldehyde + Sulfite | cytosol | - | peg.2597 | -
Acetoin dehydrogenase | NAD + CoA + ACTN <-> NADH + Acetyl-CoA + H+ + Acetaldehyde | cytosol | 2.3.1.190 | peg.3902 and peg.3903 | -
Acetyl-CoA:carbon-dioxide ligase (ADP-forming) | ATP + Acetyl-CoA + H2CO3 <-> ADP + Phosphate + H+ + Malonyl-CoA | cytosol | 6.4.1.2 | (peg.3157) or (peg.3438) or (peg.3157) | -
Carbonic acid hydro-lyase | H+ + H2CO3 <-> H2O + CO2 | cytosol | 4.2.1.1 | (peg.229) or (peg.796) | -
5'-nucleotidase (dUMP) | H2O + dUMP -> Phosphate + H+ + Deoxyuridine | cytosol | 3.1.3.5 | (peg.2827) or (peg.952) | -
Dipeptide transport via ABC system (ala-glu) | H2O [cytosol] + ATP [cytosol] + ala-L-glu-L [extracellular] -> ADP [cytosol] + Phosphate [cytosol] + H+ [cytosol] + ala-L-glu-L [cytosol] | several | 3.A.1.5.- | (peg.100 and peg.101 and peg.102 and peg.98 and peg.99) or (peg.1464) or (peg.3669 and peg.3671) | -
diacylglycerol kinase (n-C16:1) | ATP + 1,2-Diacyl-sn-glycerol dihexadec-9-enoyl <-> ADP + 1,2-dihexadec-9-enoyl-sn-glycerol 3-phosphate | cytosol | 2.7.1.107 | peg.1973 | -
CDP-diacylglycerol synthetase (n-C16:1) | CTP + 1,2-dihexadec-9-enoyl-sn-glycerol 3-phosphate <-> PPi + CDP-1,2-dihexadec-9-enoylglycerol | cytosol | 2.7.7.41 | peg.2901 | -
Phosphatidylserine syntase (n-C16:1) | L-Serine + CDP-1,2-dihexadec-9-enoylglycerol -> CMP + H+ + phosphatidylserine dihexadec-9-enoyl | cytosol | 2.7.8.8 | peg.1995 | -
Phosphatidylserine decarboxylase (n-C16:1) | 2 H+ + phosphatidylserine dihexadec-9-enoyl <-> CO2 + phosphatidylethanolamine dihexadec-9enoyl | cytosol | 4.1.1.65 | peg.1994 | -
Dipeptide transport via ABC system (gly-gln) | H2O [cytosol] + ATP [cytosol] + Gly-Gln [extracellular] -> ADP [cytosol] + Phosphate [cytosol] + H+ [cytosol] + Gly-Gln [cytosol] | several | 3.6.3.23, 3.A.1.5.- | (peg.100 and peg.101 and peg.102 and peg.98 and peg.99) or (peg.1464) or (peg.3669 and peg.3671) | -
L-Methionine ABC transport | H2O [cytosol] + ATP [cytosol] + L-Methionine [extracellular] -> ADP [cytosol] + Phosphate [cytosol] + L-Methionine [cytosol] + H+ [cytosol] | several | 3.6.3.22 | peg.4216 and peg.1421 and peg.2349 and peg.1420 and peg.2348 and peg.1422 and peg.1424 and peg.2347 | -
Nitrate-ABC transport | H2O [cytosol] + ATP [cytosol] + Nitrate [extracellular] -> ADP [cytosol] + Phosphate [cytosol] + H+ [cytosol] + Nitrate [cytosol] | several | 3.6.3.26, 7.3.2.e | peg.2616 | -
Dipeptide transport via ABC system (gly-asn) | H2O [cytosol] + ATP [cytosol] + gly-asn-L [extracellular] -> ADP [cytosol] + Phosphate [cytosol] + H+ [cytosol] + gly-asn-L [cytosol] | several | 3.A.1.5.- | (peg.100 and peg.101 and peg.102 and peg.98 and peg.99) or (peg.1464) or (peg.3669 and peg.3671) | -
(S)-Hydroxydecanoyl-CoA:NAD+ oxidoreductase | NAD + (S)-Hydroxydecanoyl-CoA <-> NADH + H+ + 3-Oxodecanoyl-CoA | cytosol | 1.1.1.35 | peg.4725 | -
FACOAL170(anteiso) | ATP + CoA + H+ + fa12 -> PPi + AMP + fa12coa | cytosol | 6.2.1.3 | (peg.2130) or (peg.2134) or (peg.3696) or (peg.4246) or (peg.4400) or (peg.740) | -
cadmium transport out via ABC system | H2O [cytosol] + ATP [cytosol] + Cd2+ [cytosol] -> ADP [cytosol] + Phosphate [cytosol] + H+ [cytosol] + Cd2+ [extracellular] | several | 3.6.3.3, 3.6.3.46, 3.A.3.-.- | (peg.1650) or (peg.3242) | -
cadminum transport out via antiport | H+ [extracellular] + K+ [extracellular] + Cd2+ [cytosol] <-> H+ [cytosol] + K+ [cytosol] + Cd2+ [extracellular] | several | - | peg.217 | -
Maltotriose transport via ABC system | H2O [cytosol] + ATP [cytosol] + Amylotriose [extracellular] -> ADP [cytosol] + Phosphate [cytosol] + H+ [cytosol] + Amylotriose [cytosol] | several | 3.6.3.18 | peg.3449 and peg.3450 and peg.3452 | -
Amylomaltase (maltotriose) | Maltose + Amylotriose <-> D-Glucose + Maltotetraose | cytosol | 2.4.1.25, 2.4.1.8, 3.2.1.20 | peg.3622 | -
Amylomaltase (maltotetraose) | Maltose + Maltotetraose <-> D-Glucose + Maltopentaose | cytosol | 2.4.1.25, 2.4.1.8, 3.2.1.20 | peg.3622 | -
Amylomaltase (maltopentaose) | Maltose + Maltopentaose <-> D-Glucose + Maltohexaose | cytosol | 2.4.1.25, 2.4.1.8, 3.2.1.20 | peg.3622 | -
Amylomaltase (maltohexaose) | Maltose + Maltohexaose <-> D-Glucose + Maltoheptaose | cytosol | 2.4.1.25 | peg.3622 | -
Phosphoenolpyruvate:UDP-N-acetyl-D-glucosamine | UDP-N-acetylglucosamine + Phosphoenolpyruvate <-> Phosphate + H+ + UDP-N-acetylglucosamine enolpyruvate | cytosol | 2.5.1.7 | peg.4510 | -
UDP-N-acetylmuramate:NADP+ oxidoreductase | NADPH + H+ + UDP-N-acetylglucosamine enolpyruvate -> NADP + UDP-MurNAc | cytosol | 1.1.1.158, 1.3.1.98 | peg.3509 | -
dihydoorotic acid dehydrogenase (quinone8) | S-Dihydroorotate + Ubiquinone-8 -> Orotate + Ubiquinol-8 | cytosol | 1.3.3.1, 1.3.5.2 | peg.794 | -
L-methionine S-oxide transport via ABC system | H2O [cytosol] + ATP [cytosol] + L-Methionine S-oxide [extracellular] -> ADP [cytosol] + Phosphate [cytosol] + H+ [cytosol] + L-Methionine S-oxide [cytosol] | several | - | peg.4216 | -
succinate dehyrdogenase | FADH2 + Ubiquinone-8 -> FAD + Ubiquinol-8 | cytosol | - | peg.213 and peg.214 and peg.215 and peg.216 | -
Lysophospholipase L1 (2-acylglycerophosphoethanolamine, n-C18:0) (periplasm) | H2O + H+ + L-2-Lysophosphatidylethanolamine -> Glycerophosphoethanolamine + ocdca | cytosol | 3.1.1.5 | peg.885 | -
(S)-Hydroxyhexanoyl-CoA hydro-lyase | (S)-Hydroxyhexanoyl-CoA <-> H2O + (2E)-Hexenoyl-CoA | cytosol | 4.2.1.17 | (peg.1405) or (peg.1747) or (peg.1750) or (peg.1775) or (peg.1800) or (peg.2304) or (peg.3287) or (peg.3697) or (peg.3775) or (peg.4300) or (peg.481) or (peg.954) | -
acyl-CoA dehydrogenase (hexanoyl-CoA) | NADH + H+ + (2E)-Hexenoyl-CoA -> NAD + Hexanoyl-CoA | cytosol | 1.3.99.3 | (peg.1232) or (peg.2125) or (peg.4530) | -
NADPH:NAD+ oxidoreductase (B-specific) | NAD + NADPH <-> NADH + NADP | cytosol | 1.6.1.2 | peg.4159 and peg.4160 and peg.4161 | -
Propanoate:CoA ligase (ADP-forming) | ATP + CoA + Propionate <-> ADP + Phosphate + Propionyl-CoA | cytosol | 6.2.1.13 | (peg.208) or (peg.3427) or (peg.4481) | -
Dipeptide transport via ABC system (gly-asp) | H2O [cytosol] + ATP [cytosol] + gly-asp-L [extracellular] -> ADP [cytosol] + Phosphate [cytosol] + H+ [cytosol] + gly-asp-L [cytosol] | several | 3.6.3.23 | (peg.100 and peg.101 and peg.102 and peg.98 and peg.99) or (peg.1464) or (peg.3669 and peg.3671) | -
cysteate transport via ABC system | H2O [cytosol] + ATP [cytosol] + L-Cysteate [extracellular] -> ADP [cytosol] + Phosphate [cytosol] + H+ [cytosol] + L-Cysteate [cytosol] | several | - | peg.2607 and peg.2608 | -
Mercury (Hg+2) ABC transporter | H2O [cytosol] + ATP [cytosol] + Hg2+ [cytosol] -> ADP [cytosol] + Phosphate [cytosol] + H+ [cytosol] + Hg2+ [extracellular] | several | - | (peg.1650) or (peg.3242) | -
butanesulfonate transport via ABC system | H2O [cytosol] + ATP [cytosol] + butanesulfonate [extracellular] -> ADP [cytosol] + Phosphate [cytosol] + H+ [cytosol] + butanesulfonate [cytosol] | several | - | peg.2607 and peg.2608 | -
FMNH2-dependent monooxygenase (butanesulfonate) | O2 + FMNH2 + butanesulfonate -> H2O + FMN + Sulfite + Butanal | cytosol | 1.14.14.5 | peg.2597 | -
Nitrous-oxide:(acceptor) oxidoreductase (NO-forming) | NADH + 2 H+ + 2 NO <-> H2O + NAD + Nitrous oxide | cytosol | 1.7.99.7 | peg.1449 and peg.1450 | -
Nitrogen:(NAD) oxidoreductase (N2O-forming) | NADH + Nitrous oxide -> H2O + NAD + N2 | cytosol | 1.7.99.6 | peg.2049 | -
ATP:GTP 3'-pyrophosphotransferase | ATP + GTP <-> AMP + Guanosine 5'-triphosphate,3'-diphosphate | cytosol | 2.7.6.5 | peg.2678 | -
hexanesulfonate transport via ABC system | H2O [cytosol] + ATP [cytosol] + hexanesulfonate [extracellular] -> ADP [cytosol] + Phosphate [cytosol] + H+ [cytosol] + hexanesulfonate [cytosol] | several | - | peg.2607 and peg.2608 | -
FMN-dependent monooxygenase (hexanesulfonate) | O2 + FMNH2 + hexanesulfonate -> H2O + FMN + Sulfite + hexanal | cytosol | - | peg.2597 | -
L-lactate reversible transport via proton symport | H+ [extracellular] + L-Lactate [extracellular] <-> H+ [cytosol] + L-Lactate [cytosol] | several | - | peg.1131 | -
Undecaprenyl-diphospho-N-acetylmuramoyl-(N-acetylglucosamine)- | ATP + NH3 + Undecaprenyl-diphospho-N-acetylmuramoyl-(N-acetylglucosamine)-L-alanyl-D-glutamyl-L-lysyl-D-alanyl-D-alanine -> ADP + Phosphate + H+ + Undecaprenyl-diphospho-N-acetylmuramoyl-(N-acetylglucosamine)-L-alanyl-D-glutaminyl-L-lysyl-D-alanyl-D-alanine | cytosol | 6.3.1.2 | (peg.1395) or (peg.2951) | -
Dipeptide transport via ABC system (ala-gly) | H2O [cytosol] + ATP [cytosol] + L-alanylglycine [extracellular] -> ADP [cytosol] + Phosphate [cytosol] + H+ [cytosol] + L-alanylglycine [cytosol] | several | 3.6.3.23, 3.A.1.5.- | (peg.100 and peg.101 and peg.102 and peg.98 and peg.99) or (peg.1464) or (peg.3669 and peg.3671) | -
MOPS transport via ABC system | H2O [cytosol] + ATP [cytosol] + MOPS [extracellular] -> ADP [cytosol] + Phosphate [cytosol] + H+ [cytosol] + MOPS [cytosol] | several | - | peg.2607 and peg.2608 | -
(S)-Hydroxydecanoyl-CoA hydro-lyase | (S)-Hydroxydecanoyl-CoA <-> H2O + (2E)-Decenoyl-CoA | cytosol | 4.2.1.17 | (peg.1405) or (peg.1747) or (peg.1750) or (peg.1775) or (peg.1800) or (peg.2304) or (peg.3287) or (peg.3697) or (peg.3775) or (peg.4300) or (peg.481) or (peg.954) | -
acyl-CoA dehydrogenase (decanoyl-CoA) | NADH + H+ + (2E)-Decenoyl-CoA -> NAD + Decanoyl-CoA | cytosol | 1.3.99.3 | (peg.1232) or (peg.2125) or (peg.4530) | -
O-Phospho-4-hydroxy-L-threonine phospho-lyase (adding water) | H2O + 4-(Phosphonooxy)-threonine -> Phosphate + H+ + 4-Hydroxy-L-threonine | cytosol | 4.2.3.1 | peg.836 | -
4-Guanidinobutanamide amidohydrolase | H2O + 4-Guanidinobutanamide -> NH3 + 4-Guanidinobutanoate | cytosol | 3.5.1.4 | (peg.2402) or (peg.3368) | -
Guanosine-3',5'-bis(diphosphate) 3'-pyrophosphohydrolase | H2O + Guanosine 3',5'-bis(diphosphate) -> PPi + GDP | cytosol | 3.1.7.2 | peg.2678 | -
Cob(1)alamin transport via ABC system | H2O [cytosol] + ATP [cytosol] + Cbl [extracellular] -> ADP [cytosol] + Phosphate [cytosol] + H+ [cytosol] + Cbl [cytosol] | several | 3.6.3.33 | peg.2069 and peg.404 | -
2-phenylacetamide amidohydrolase | H2O + H+ + 2-Phenylacetamide <-> NH3 + PACT | cytosol | 3.5.1.4 | (peg.2402) or (peg.3368) | -
Phenylacetate:CoA ligase | ATP + CoA + PACT -> PPi + AMP + Phenylacetyl-CoA | cytosol | 6.2.1.30 | peg.1713 | -
cytochrome oxidase bo3 (ubiquinol-8: 2.5 protons) | 0.5 O2 [cytosol] + 2.5 H+ [cytosol] + Ubiquinol-8 [cytosol] -> H2O [cytosol] + 2.5 H+ [extracellular] + Ubiquinone-8 [cytosol] | several | - | (peg.1011) or (peg.1187 and peg.1188) or (peg.216) | -
cytochrome-c oxidase (H+/e- = 2) | 0.5 O2 [cytosol] + 6 H+ [cytosol] + 2 Cytochrome c2+ [cytosol] <-> H2O [cytosol] + 4 H+ [extracellular] + 2 Cytochrome c3+ [cytosol] | several | 1.9.3.1 | peg.828 and peg.829 and peg.833 | -
Thiosulfate-ABC transport | H2O [cytosol] + ATP [cytosol] + H2S2O3 [extracellular] -> ADP [cytosol] + Phosphate [cytosol] + H+ [cytosol] + H2S2O3 [cytosol] | several | 3.6.3.25, 7.3.2.d | (peg.744) or (peg.747) | -
Dipeptide transport via ABC system (gly-met) | H2O [cytosol] + ATP [cytosol] + Gly-Met [extracellular] -> ADP [cytosol] + Phosphate [cytosol] + H+ [cytosol] + Gly-Met [cytosol] | several | 3.6.3.23, 3.A.1.5.- | (peg.100 and peg.101 and peg.102 and peg.98 and peg.99) or (peg.1464) or (peg.3669 and peg.3671) | -
UDP-N-acetyl-D-glucosamine 4-epimerase | UDP-N-acetylglucosamine <-> UDP-N-acetyl-D-galactosamine | cytosol | 5.1.3.7 | (peg.3970) or (peg.4559) | -
isohexadecanoyl-Diacylglycerol kinase | ATP + 1,2-Diisohexadecanoyl-sn-glycerol <-> ADP + 1,2-diisohexadecanoyl-sn-glycerol 3-phosphate | cytosol | 2.7.1.107 | peg.1973 | -
isohexadecanoyl-phosphatidate cytidylyltransferase | CTP + 1,2-diisohexadecanoyl-sn-glycerol 3-phosphate <-> PPi + CDP-1,2-diisohexadecanoylglycerol | cytosol | 2.7.7.41 | peg.2901 | -
isohexadecanoyl-CDPdiacylglycerol-serine O-phosphatidyltransferase | L-Serine + CDP-1,2-diisohexadecanoylglycerol -> CMP + H+ + Diisohexadecanoylphosphatidylserine | cytosol | 2.7.8.8 | peg.1995 | -
isohexadecanoyl-phosphatidylserine decarboxylase | 2 H+ + Diisohexadecanoylphosphatidylserine <-> CO2 + Diisohexadecanoylphosphatidylethanolamine | cytosol | 4.1.1.65 | peg.1994 | -
(S)-Hydroxyhexanoyl-CoA:NAD+ oxidoreductase | NAD + (S)-Hydroxyhexanoyl-CoA <-> NADH + H+ + 3-Oxohexanoyl-CoA | cytosol | 1.1.1.35 | peg.4725 | -
rxn03838 | H2O + Manninotriose <-> Galactose + Melibiose | cytosol | 3.2.1.22 | peg.375 | -
Raffinose galactohydrolase | H2O + Melitose <-> Sucrose + Galactose | cytosol | 3.2.1.22 | peg.375 | -
a-galactosidase (stachyose) | H2O + Stachyose <-> Galactose + Melitose | cytosol | 3.2.1.22 | peg.375 | -
Dipeptide transport via ABC system (ala-his) | H2O [cytosol] + ATP [cytosol] + Ala-His [extracellular] -> ADP [cytosol] + Phosphate [cytosol] + H+ [cytosol] + Ala-His [cytosol] | several | 3.6.3.23, 3.A.1.5.- | (peg.100 and peg.101 and peg.102 and peg.98 and peg.99) or (peg.1464) or (peg.3669 and peg.3671) | -
(S)-3-Hydroxyhexadecanoyl-CoA hydro-lyase | (S)-3-Hydroxyhexadecanoyl-CoA <-> H2O + (2E)-Hexadecenoyl-CoA | cytosol | 4.2.1.17 | (peg.1405) or (peg.1747) or (peg.1750) or (peg.1775) or (peg.1800) or (peg.2304) or (peg.3287) or (peg.3697) or (peg.3775) or (peg.4300) or (peg.481) or (peg.954) | -
acyl-CoA dehydrogenase (hexadecanoyl-CoA) | NADH + H+ + (2E)-Hexadecenoyl-CoA -> NAD + Palmitoyl-CoA | cytosol | 1.3.99.3 | (peg.1232) or (peg.2125) or (peg.4530) | -
Gly-Leu ABC transporters | H2O [cytosol] + ATP [cytosol] + Gly-Leu [extracellular] -> ADP [cytosol] + Phosphate [cytosol] + Gly-Leu [cytosol] | several | 3.A.1.5.- | (peg.100 and peg.101 and peg.102 and peg.98 and peg.99) or (peg.1464) or (peg.3669 and peg.3671) | -
salicylate,NADH:oxygen oxidoreductase | NADH + O2 + 2 H+ + 3-Methylsalicylate -> H2O + NAD + CO2 + 3-Methylcatechol | cytosol | 1.14.13.1 | peg.3415 | -
Acylamide aminohydrolase | H2O + Benzamide -> NH3 + Benzoate | cytosol | 3.5.1.4 | (peg.2402) or (peg.3368) | -
Butanoyl-CoA:oxygen 2-oxidoreductase | FAD + Butyryl-CoA <-> Crotonyl-CoA + FADH2 | cytosol | 1.3.3.6 | peg.1604 | -
Lead (Pb+2) ABC transporter | H2O [cytosol] + ATP [cytosol] + Pb [cytosol] -> ADP [cytosol] + Phosphate [cytosol] + H+ [cytosol] + Pb [extracellular] | several | - | (peg.1650) or (peg.3242) | -
isopentadecanoyl-Diacylglycerol kinase | ATP + 1,2-Diisopentadecanoyl-sn-glycerol <-> ADP + 1,2-diisopentadecanoyl-sn-glycerol 3-phosphate | cytosol | 2.7.1.107 | peg.1973 | -
isopentadecanoyl-phosphatidate cytidylyltransferase | CTP + 1,2-diisopentadecanoyl-sn-glycerol 3-phosphate <-> PPi + CDP-1,2-diisopentadecanoylglycerol | cytosol | 2.7.7.41 | peg.2901 | -
isopentadecanoyl-CDPdiacylglycerol-serine O-phosphatidyltransferase | L-Serine + CDP-1,2-diisopentadecanoylglycerol -> CMP + H+ + Diisopentadecanoylphosphatidylserine | cytosol | 2.7.8.8 | peg.1995 | -
isopentadecanoyl-phosphatidylserine decarboxylase | 2 H+ + Diisopentadecanoylphosphatidylserine <-> CO2 + Diisopentadecanoylphosphatidylethanolamine | cytosol | 4.1.1.65 | peg.1994 | -
anteisopentadecanoyl-Diacylglycerol kinase | ATP + 1,2-Dianteisopentadecanoyl-sn-glycerol <-> ADP + 1,2-dianteisopentadecanoyl-sn-glycerol 3-phosphate | cytosol | 2.7.1.107 | peg.1973 | -
anteisopentadecanoyl-phosphatidate cytidylyltransferase | CTP + 1,2-dianteisopentadecanoyl-sn-glycerol 3-phosphate <-> PPi + CDP-1,2-dianteisopentadecanoylglycerol | cytosol | 2.7.7.41 | peg.2901 | -
anteisopentadecanoyl-CDPdiacylglycerol-serine O-phosphatidyltransferase | L-Serine + CDP-1,2-dianteisopentadecanoylglycerol -> CMP + H+ + Dianteisopentadecanoylphosphatidylserine | cytosol | 2.7.8.8 | peg.1995 | -
anteisopentadecanoyl-phosphatidylserine decarboxylase | 2 H+ + Dianteisopentadecanoylphosphatidylserine <-> CO2 + Dianteisopentadecanoylphosphatidylethanolamine | cytosol | 4.1.1.65 | peg.1994 | -
salicylate,NADH:oxygen oxidoreductase (1-hydroxylating, | NADH + O2 + 2 H+ + SALC -> H2O + NAD + CO2 + Catechol | cytosol | 1.14.13.1 | peg.3415 | -
Dipeptide transport via ABC system (ala-asp) | H2O [cytosol] + ATP [cytosol] + ala-L-asp-L [extracellular] -> ADP [cytosol] + Phosphate [cytosol] + H+ [cytosol] + ala-L-asp-L [cytosol] | several | 3.6.3.23, 3.A.1.5.- | (peg.100 and peg.101 and peg.102 and peg.98 and peg.99) or (peg.1464) or (peg.3669 and peg.3671) | -
carbamate hydro-lyase | H2O + Cyanate -> Carbamate | cytosol | 4.2.1.104 | peg.2103 | -
carbamate hydro-lyase | 2 H+ + Carbamate <-> CO2 + NH3 | cytosol | 4.2.1.104 | none (spontaneous) | -
Acetamide amidohydrolase | H2O + Acetamide -> NH3 + Acetate | cytosol | 3.5.1.4 | (peg.2402) or (peg.3368) | -
dihydrolipoylprotein:NAD+ oxidoreductase | NAD + Dihydrolipolprotein <-> NADH + H+ + Lipoylprotein | cytosol | 1.8.1.4 | peg.3829 and peg.3830 | -
FACOAL160(ISO) | ATP + CoA + H+ + fa6 -> PPi + AMP + fa6coa | cytosol | 6.2.1.3 | (peg.2130) or (peg.2134) or (peg.3696) or (peg.4246) or (peg.4400) or (peg.740) | -
2-Amino-4-hydroxy-6-(erythro-1,2,3-trihydroxypropyl) | 3 H2O + 7,8-Dihydroneopterin 3'-triphosphate -> 3 Phosphate + 3 H+ + Dihydroneopterin | cytosol | 3.1.3.1 | peg.388 | -
maltohexaose transport via ABC system | H2O [cytosol] + ATP [cytosol] + Maltohexaose [extracellular] -> ADP [cytosol] + Phosphate [cytosol] + H+ [cytosol] + Maltohexaose [cytosol] | several | - | peg.3449 and peg.3450 and peg.3452 | -
Maltose-ABC transport | H2O [cytosol] + ATP [cytosol] + Maltose [extracellular] -> ADP [cytosol] + Phosphate [cytosol] + H+ [cytosol] + Maltose [cytosol] | several | 3.6.3.18, 3.6.3.19, 3.A.1.1.- | peg.3449 and peg.3450 and peg.3452 | -
Gly-Phe ABC transporters | H2O [cytosol] + ATP [cytosol] + Gly-Phe [extracellular] -> ADP [cytosol] + Phosphate [cytosol] + Gly-Phe [cytosol] | several | 3.A.1.5.- | (peg.100 and peg.101 and peg.102 and peg.98 and peg.99) or (peg.1464) or (peg.3669 and peg.3671) | -
(S)-3-Hydroxydodecanoyl-CoA hydro-lyase | (S)-3-Hydroxydodecanoyl-CoA <-> H2O + (2E)-Dodecenoyl-CoA | cytosol | 4.2.1.17 | (peg.1405) or (peg.1747) or (peg.1750) or (peg.1775) or (peg.1800) or (peg.2304) or (peg.3287) or (peg.3697) or (peg.3775) or (peg.4300) or (peg.481) or (peg.954) | -
acyl-CoA dehydrogenase (dodecanoyl-CoA) | NADH + H+ + (2E)-Dodecenoyl-CoA -> NAD + Lauroyl-CoA | cytosol | 1.3.99.3 | (peg.1232) or (peg.2125) or (peg.4530) | -
Formate:NAD+ oxidoreductase | NAD + Formate -> NADH + CO2 | cytosol | 1.2.1.2 | (peg.377) or (peg.732) | -
Putrescine-ABC transport | H2O [cytosol] + ATP [cytosol] + Putrescine [extracellular] -> ADP [cytosol] + Phosphate [cytosol] + H+ [cytosol] + Putrescine [cytosol] | several | 3.6.3.31 | peg.2002 and peg.4137 and peg.4138 and peg.4139 | -
Cobalamin uptake in via ABC transport | H2O [cytosol] + ATP [cytosol] + Vitamin B12r [extracellular] -> ADP [cytosol] + Phosphate [cytosol] + H+ [cytosol] + Vitamin B12r [cytosol] | several | 3.6.3.33 | peg.2069 | -
diacylglycerol kinase (n-C18:1) | ATP + 1,2-Diacyl-sn-glycerol dioctadec-11-enoyl <-> ADP + 1,2-dioctadec-11-enoyl-sn-glycerol 3-phosphate | cytosol | 2.7.1.107 | peg.1973 | -
CDP-diacylglycerol synthetase (n-C18:1) | CTP + 1,2-dioctadec-11-enoyl-sn-glycerol 3-phosphate <-> PPi + CDP-1,2-dioctadec-11-enoylglycerol | cytosol | 2.7.7.41 | peg.2901 | -
Phosphatidylserine syntase (n-C18:1) | L-Serine + CDP-1,2-dioctadec-11-enoylglycerol -> CMP + H+ + phosphatidylserine dioctadec-11-enoyl | cytosol | 2.7.8.8 | peg.1995 | -
Phosphatidylserine decarboxylase (n-C18:1) | 2 H+ + phosphatidylserine dioctadec-11-enoyl <-> CO2 + phosphatidylethanolamine dioctadec-11-enoyl | cytosol | 4.1.1.65 | peg.1994 | -
(S)-Hydroxyoctanoyl-CoA hydro-lyase | (S)-Hydroxyoctanoyl-CoA <-> H2O + (2E)-Octenoyl-CoA | cytosol | 4.2.1.17 | (peg.1405) or (peg.1747) or (peg.1750) or (peg.1775) or (peg.1800) or (peg.2304) or (peg.3287) or (peg.3697) or (peg.3775) or (peg.4300) or (peg.481) or (peg.954) | -
acyl-CoA dehydrogenase (octanoyl-CoA) | NADH + H+ + (2E)-Octenoyl-CoA -> NAD + Octanoyl-CoA | cytosol | 1.3.99.3 | (peg.1232) or (peg.2125) or (peg.4530) | -
(S)-Dihydroorotate:oxygen oxidoreductase | O2 + S-Dihydroorotate -> H2O2 + Orotate | cytosol | 1.3.3.1 | peg.794 | -
(S)-3-Hydroxytetradecanoyl-CoA:NAD+ oxidoreductase | NAD + (S)-3-Hydroxytetradecanoyl-CoA <-> NADH + H+ + 3-Oxotetradecanoyl-CoA | cytosol | 1.1.1.35 | peg.4725 | -
Dipeptide transport via ABC system (ala-thr) | H2O [cytosol] + ATP [cytosol] + ala-L-Thr-L [extracellular] -> ADP [cytosol] + Phosphate [cytosol] + H+ [cytosol] + ala-L-Thr-L [cytosol] | several | 3.A.1.5.- | (peg.100 and peg.101 and peg.102 and peg.98 and peg.99) or (peg.1464) or (peg.3669 and peg.3671) | -
tricarballylate dehydrogenase | Ubiquinone-8 + tricarballylate <-> cis-Aconitate + Ubiquinol-8 | cytosol | - | peg.2080 and peg.2081 | -
D-Methionine-ABC transport | H2O [cytosol] + ATP [cytosol] + D-Methionine [extracellular] -> ADP [cytosol] + Phosphate [cytosol] + H+ [cytosol] + D-Methionine [cytosol] | several | 7.4.2.j | peg.4216 and peg.1421 and peg.2349 and peg.1420 and peg.2348 and peg.1422 and peg.1424 and peg.2347 | -
Dipeptide transport via ABC system (gly-pro-L) | H2O [cytosol] + ATP [cytosol] + gly-pro-L [extracellular] -> ADP [cytosol] + Phosphate [cytosol] + H+ [cytosol] + gly-pro-L [cytosol] | several | 3.A.1.5.- | (peg.100 and peg.101 and peg.102 and peg.98 and peg.99) or (peg.1464) or (peg.3669 and peg.3671) | -
aminopeptidase | H2O + gly-pro-L -> Glycine + H+ + L-Proline | cytosol | - | (peg.3042) or (peg.3666) or (peg.384) | -
ITP:cytidine 5'-phosphotransferase | ITP + Cytidine <-> CMP + IDP | cytosol | 2.7.1.48 | peg.63 | -
Nicotinate D-ribonucleotide phosphohydrolase | H2O + Nicotinate ribonucleotide -> Phosphate + H+ + Nicotinate D-ribonucleoside | cytosol | 3.1.3.5 | peg.952 | -
Nicotinamide ribonucleotide phosphohydrolase | H2O + Nicotinamide ribonucleotide -> Phosphate + H+ + N-Ribosylnicotinamide | cytosol | 3.1.3.5 | peg.952 | -
Pyrophosphate phosphohydrolase | H2O + PPi -> 2 Phosphate + 2 H+ | cytosol | 3.6.1.1 | peg.408 | -
diacylglycerol kinase (n-C14:0) | ATP + 1,2-Diacyl-sn-glycerol ditetradecanoyl <-> ADP + 1,2-ditetradecanoyl-sn-glycerol 3-phosphate | cytosol | 2.7.1.107 | peg.1973 | -
CDP-diacylglycerol synthetase (n-C14:0) | CTP + 1,2-ditetradecanoyl-sn-glycerol 3-phosphate <-> PPi + CDP-1,2-ditetradecanoylglycerol | cytosol | 2.7.7.41 | peg.2901 | -
Phosphatidylserine syntase (n-C14:0) | L-Serine + CDP-1,2-ditetradecanoylglycerol -> CMP + H+ + phosphatidylserine ditetradecanoyl | cytosol | 2.7.8.8 | peg.1995 | -
Phosphatidylserine decarboxylase (n-C14:0) | 2 H+ + phosphatidylserine ditetradecanoyl <-> CO2 + phosphatidylethanolamine ditetradecanoyl | cytosol | 4.1.1.65 | peg.1994 | -
PIt6 | Phosphate [cytosol] + H+ [cytosol] -> Phosphate [extracellular] + H+ [extracellular] | several | 2.A.20.-.- | peg.2269 | -
Taurine-ABC transport | H2O [cytosol] + ATP [cytosol] + Taurine [extracellular] -> ADP [cytosol] + Phosphate [cytosol] + H+ [cytosol] + Taurine [cytosol] | several | 3.6.3.36, 3.A.1.17.- | (peg.2607 and peg.2608) or (peg.2616) | -
FMN-dependent monooxygenase (taurine) | O2 + Taurine + FMNH2 -> H2O + FMN + Sulfite + Aminoacetaldehyde | cytosol | 1.14.14.5 | peg.2597 | -
salicylate,NADH:oxygen oxidoreductase | NADH + O2 + 2 H+ + m-Cresotic acid -> H2O + NAD + CO2 + 4-Methylcatechol | cytosol | 1.14.13.1 | peg.3415 | -
ATP:dTMP phosphotransferase | ATP + dUMP <-> ADP + dUDP | cytosol | 2.7.4.4 | peg.2904 | -
Dipeptide transport via ABC system (ala-gln) | H2O [cytosol] + ATP [cytosol] + Ala-Gln [extracellular] -> ADP [cytosol] + Phosphate [cytosol] + H+ [cytosol] + Ala-Gln [cytosol] | several | 3.6.3.23, 3.A.1.5.- | (peg.100 and peg.101 and peg.102 and peg.98 and peg.99) or (peg.1464) or (peg.3669 and peg.3671) | -
L-Isoleucine-ABC transport | H2O [cytosol] + ATP [cytosol] + L-Isoleucine [extracellular] -> ADP [cytosol] + Phosphate [cytosol] + H+ [cytosol] + L-Isoleucine [cytosol] | several | 3.6.3.22 | (peg.1225 and peg.1226 and peg.1227 and peg.1228) or (peg.3702) or (peg.3786 and peg.3787 and peg.3788 and peg.3789) or (peg.3998) | -
AMID5 | H2O + Acrylamide -> NH3 + Acrylate | cytosol | 3.5.1.4 | (peg.2402) or (peg.3368) | -
ATP phosphohydrolase (protein-secreting) | H2O + ATP -> ADP + Phosphate + H+ | cytosol | 3.6.1.3 | none (spontaneous) | -
2-Oxo-4-methyl-3-carboxypentanoate decarboxylation | H+ + 2-isopropyl-3-oxosuccinate -> CO2 + 4MOP | cytosol | - | none (spontaneous) | -
rxn04132 | H2O + 5-Hydroxyisourate -> CO2 + (R)-Allantoin | cytosol | - | none (spontaneous) | -
rxn04133 | H2O + 5-Hydroxyisourate -> CO2 + Allantoin | cytosol | - | none (spontaneous) | -
H2Ot5 | H2O [cytosol] -> H2O [extracellular] | several | - | none (spontaneous) | -
CO2 transport via diffusion | CO2 [extracellular] <-> CO2 [cytosol] | several | - | none (spontaneous) | -
O2 transport via diffusion | O2 [extracellular] <-> O2 [cytosol] | several | - | none (spontaneous) | -
L-glutamate 5-semialdehyde dehydratase (spontaneous) | L-Glutamate5-semialdehyde -> H2O + H+ + 1-Pyrroline-5-carboxylate | cytosol | - | none (spontaneous) | -
rxn05116 | H+ + 2-Amino-3-oxo-4-phosphonooxybutyrate -> CO2 + 3-Amino-2-oxopropyl phosphate | cytosol | - | none (spontaneous) | -
rxn03012 | L-2-Amino-6-oxopimelate -> H2O + H+ + tetrahydrodipicolinate | cytosol | 3.5.99.- | none (spontaneous) | -
L-2-amino-3-oxobutanoate decarboxylation (spontaneous) | H+ + L-2-Amino-acetoacetate -> CO2 + Aminoacetone | cytosol | - | none (spontaneous) | -
rxn04457 | H+ + 5-Hydroxy-2-oxo-4-ureido-2,5-dihydro-1H-imidazole-5-carboxylate -> CO2 + (R)-Allantoin | cytosol | - | none (spontaneous) | -
rxn04456 | H+ + 5-Hydroxy-2-oxo-4-ureido-2,5-dihydro-1H-imidazole-5-carboxylate -> CO2 + Allantoin | cytosol | 4.1.1.- | none (spontaneous) | -
2-Aminoadipate 6-semialdehyde | 2-Aminoadipate 6-semialdehyde -> H2O + H+ + delta1-Piperideine-6-L-carboxylate | cytosol | 1.4.1.18 | none (spontaneous) | -
6-Amino-2-oxohexanoate cyclation | 2-Oxo-6-aminocaproate -> H2O + H+ + delta1-Piperideine-2-carboxylate | cytosol | - | none (spontaneous) | -
Urea transport via facilitate diffusion | Urea [extracellular] <-> Urea [cytosol] | several | - | none (spontaneous) | -
chlorideion transport out via diffusion | Cl- [extracellular] <-> Cl- [cytosol] | several | - | UNIVERSAL | -
magnesium transport via ABC system | H2O [cytosol] + ATP [cytosol] + Mg_Mg [extracellular] -> ADP [cytosol] + Phosphate [cytosol] + H+ [cytosol] + Mg_Mg [cytosol] | several | 3.6.3.2, 7.2.2.m | UNIVERSAL | -
Fe3+-ABC transport | H2O [cytosol] + ATP [cytosol] + fe3 [extracellular] -> ADP [cytosol] + Phosphate [cytosol] + H+ [cytosol] + fe3 [cytosol] | several | 3.6.3.30, 7.2.2.e | UNIVERSAL | -
UDP-2,3-bis(3-hydroxytetradecanoyl)glucosamine diphosphatase | H2O + UDP-2,3-bis(3-hydroxytetradecanoyl)glucosamine -> UMP + Lipid X | cytosol | 3.6.1.- | INITIALGAPFILLING | -
Endotoxin Synthesis (myristoyl transferase) | Lauroyl-KDO2-lipid IV(A) + Myristoyl-ACP -> kdo2-lipid a + ACP | cytosol | 2.3.1.- | INITIALGAPFILLING | -
heptosyltransferase I (LPS core synthesis) | kdo2-lipid a + ADP-L-glycero-D-manno-heptose <-> ADP + heptosyl-kdo2-lipidA | cytosol | 2.4.1.- | peg.3969 | -
heptosyltransferase II (LPS core synthesis) | ADP-L-glycero-D-manno-heptose + heptosyl-kdo2-lipidA <-> ADP + heptosyl-heptosyl-kdo2-lipidA | cytosol | 2.4.1.- | peg.3966 | -
LPS heptose kinase I (LPS core synthesis) | ATP + heptosyl-heptosyl-kdo2-lipidA <-> ADP + phospho-heptosyl-heptosyl-kdo2-lipidA | cytosol | 2.7.-.- | INITIALGAPFILLING | -
heptosyltransferase III (LPS core synthesis) | ADP-L-glycero-D-manno-heptose + phospho-heptosyl-heptosyl-kdo2-lipidA <-> ADP + heptosyl-phospho-heptosyl-heptosyl-kdo2-lipidA | cytosol | 2.4.1.- | INITIALGAPFILLING | -
LPS heptose kinase II (LPS core synthesis) | ATP + heptosyl-phospho-heptosyl-heptosyl-kdo2-lipidA <-> ADP + phospho-heptosyl-phospho-heptosyl-heptosyl-kdo2-lipidA | cytosol | - | INITIALGAPFILLING | -
3-deoxy-D-manno-octulosonic acid transferase III (LPS core biosynthesis) | CMP-KDO + phospho-heptosyl-phospho-heptosyl-heptosyl-kdo2-lipidA <-> CMP + kdo-phospho-heptosyl-phospho-heptosyl-heptosyl-kdo2-lipidA | cytosol | - | INITIALGAPFILLING | -
D-AlanineD-Alanine ligase (ADP-forming) | ATP + 2 D-Alanine -> ADP + Phosphate + H+ + Ala-Ala | cytosol | 6.3.2.4 | GAPFILLING | -
UDP-N-acetylmuramoyl-L-alanyl-D-glutamyl-meso-2,6- | ATP + Ala-Ala + UDP-N-acetylmuramoyl-L-alanyl-D-gamma-glutamyl-meso-2-6-diaminopimelate -> ADP + Phosphate + H+ + UDP-N-acetylmuramoyl-L-alanyl-D-glutamyl-6-carboxy-L-lysyl-D-alanyl- D-alanine | cytosol | 6.3.2.15 | peg.3515 | -
chorismate pyruvate-lyase (4-hydroxybenzoate-forming) | Chorismate -> Pyruvate + 4-Hydroxybenzoate | cytosol | 4.1.3.40 | GAPFILLING | -
D-Arabinose-5-phosphate ketol-isomerase | D-Arabinose5-phosphate <-> D-Ribulose5-phosphate | cytosol | 5.3.1.13 | GAPFILLING | -
Nicotinate D-ribonucleotide:pyrophosphate phosphoribosyltransferase | PPi + Nicotinate ribonucleotide <-> H+ + PRPP + Niacin | cytosol | 2.4.2.11 | GAPFILLING | -
2-methylpropanoyl-CoA:enzyme N6-(dihydrolipoyl)lysine | Dihydrolipoamide + Isobutyryl-CoA <-> CoA + S-(2-Methylpropionyl)-dihydrolipoamide | cytosol | 2.3.1.168 | GAPFILLING | -
Protoporphyrinogen-IX:oxygen oxidoreductase | 3 O2 + 2 ProtoporphyrinogenIX <-> 6 H2O + 2 Protoporphyrin | cytosol | 1.3.3.4 | GAPFILLING | -
3-Deoxy-D-manno-octulosonate-8-phosphate 8-phosphohydrolase | H2O + 3-Deoxy-D-manno-octulosonate8-phosphate -> Phosphate + H+ + KDO | cytosol | 3.1.3.45 | GAPFILLING | -
pyrimidine phosphatase | H2O + 5-Amino-6--5-phosphoribitylaminouracil -> Phosphate + H+ + 4--1-D-Ribitylamino-5-aminouracil | cytosol | 3.1.3.- | GAPFILLING | -
Cobalt-ABC transport | H2O [cytosol] + ATP [cytosol] + Co2+ [extracellular] -> ADP [cytosol] + Phosphate [cytosol] + H+ [cytosol] + Co2+ [cytosol] | several | - | GAPFILLING | -
Thiamin-ABC transport | H2O [cytosol] + ATP [cytosol] + Thiamin [extracellular] -> ADP [cytosol] + Phosphate [cytosol] + H+ [cytosol] + Thiamin [cytosol] | several | 7.6.2.p | GAPFILLING | -
ATP:thiamin pyrophosphotransferase | ATP + Thiamin <-> AMP + TPP | cytosol | 2.7.6.2 | GAPFILLING | -
calcium transport via ABC system | H2O [cytosol] + ATP [cytosol] + Ca2+ [extracellular] -> ADP [cytosol] + Phosphate [cytosol] + Ca2+ [cytosol] + H+ [cytosol] | several | 3.6.3.- | GAPFILLING | -
ATP pyrophosphate-lyase (cyclizing) | ATP -> PPi + cAMP | cytosol | 4.6.1.1 | (peg.783) or (peg.1197) or (peg.1217) or (peg.1572) or (peg.1785) or (peg.1953) or (peg.2279) or (peg.3980) | -
choline dehydrogenase | NAD + Choline <-> NADH + H+ + Betaine aldehyde | cytosol | 1.1.1.1 | peg.2604 | -
CTP:D-glucose-1-phosphate cytidylyltransferase | CTP + Glucose-1-phosphate <-> PPi + CDP-glucose | cytosol | 2.7.7.33 | peg.4027 | -
CDPglucose 4,6-hydro-lyase | CDP-glucose -> H2O + CDP-4-dehydro-6-deoxy-D-glucose | cytosol | 4.2.1.45 | peg.4028 | -
ZN2t4 | Zn2+ [cytosol] + H+ [extracellular] + K+ [extracellular] <-> Zn2+ [extracellular] + H+ [cytosol] + K+ [cytosol] | several | - | peg.217 | -
Zinc-ABC transport | H2O [cytosol] + ATP [cytosol] + Zn2+ [extracellular] -> ADP [cytosol] + Phosphate [cytosol] + Zn2+ [cytosol] + H+ [cytosol] | several | 3.A.1.15.-, 7.2.2.s | peg.855 and peg.856 and peg.857 | -
cpd00155 phosphorylase | Phosphate + H+ + Glycogen <-> Glucose-1-phosphate + glycogen(n-1) | cytosol | - | peg.4704 | -
alpha-D-Glucose 1-phosphate 1,6-phosphomutase | Glucose-1-phosphate <-> D-glucose-6-phosphate | cytosol | 5.4.2.5 | peg.1476 | -
alpha-D-Glucose 6-phosphate ketol-isomerase | D-glucose-6-phosphate <-> beta-D-Glucose 6-phosphate | cytosol | 5.1.3.15 | peg.3615 | -
glycogen synthase (ADPGlc) | ADPglucose + glycogen(n-1) <-> ADP + Glycogen | cytosol | 2.4.1.21 | peg.379 | -
Copper transport via ABC system | H2O [cytosol] + ATP [cytosol] + Cu2+ [extracellular] -> ADP [cytosol] + Phosphate [cytosol] + Cu2+ [cytosol] + H+ [cytosol] | several | - | (peg.13) or (peg.1650) or (peg.3242) | -
Copper export via ATPase | H2O [cytosol] + ATP [cytosol] + Cu2+ [cytosol] -> ADP [cytosol] + Phosphate [cytosol] + Cu2+ [extracellular] + H+ [cytosol] | several | 3.6.3.-, 3.6.3.4, 3.A.3.-.- | (peg.13) or (peg.1650) or (peg.3242) | -